# Cardiolipin Biosynthesis CL(10:0/i-20:0/i-21:0/22:0) (PW184030)

Organism: Homo sapiens
Category: Metabolic

## Description
Cardiolipin (CL) is an important component of the inner mitochondrial membrane where it constitutes about 20% of the total lipid composition. It is essential for the optimal function of numerous enzymes that are involved in mitochondrial energy metabolism (Wikipedia). Cardiolipin biosynthesis occurs mainly in the mitochondria, but there also exists an alternative synthesis route for CDP-diacylglycerol that takes place in the endoplasmic reticulum. This second route may supplement this pathway. All membrane-localized enzymes are coloured dark green in the image. First, dihydroxyacetone phosphate (or glycerone phosphate) from glycolysis is used by the cytosolic enzyme glycerol-3-phosphate dehydrogenase [NAD(+)] to synthesize sn-glycerol 3-phosphate. Second, the mitochondrial outer membrane enzyme glycerol-3-phosphate acyltransferase esterifies an acyl-group to the sn-1 position of sn-glycerol 3-phosphate to form 1-acyl-sn-glycerol 3-phosphate (lysophosphatidic acid or LPA). Third, the enzyme 1-acyl-sn-glycerol-3-phosphate acyltransferase converts LPA into phosphatidic acid (PA or 1,2-diacyl-sn-glycerol 3-phosphate) by esterifying an acyl-group to the sn-2 position of the glycerol backbone. PA is then transferred to the inner mitochondrial membrane to continue cardiolipin synthesis. Fourth, magnesium-dependent phosphatidate cytidylyltransferase catalyzes the conversion of PA into CDP-diacylglycerol. Fifth, CDP-diacylglycerol--glycerol-3-phosphate 3-phosphatidyltransferase synthesizes phosphatidylglycerophosphate (PGP). Sixth, phosphatidylglycerophosphatase and protein-tyrosine phosphatase dephosphorylates PGP to form phosphatidylglycerol (PG). Last, cardiolipin synthase catalyzes the synthesis of cardiolipin by transferring a phosphatidyl group from a second CDP-diacylglycerol to PG. It requires a divalent metal cation cofactor.

## References
PMID 16678169, PMID 21173190, PMID 22409430, PMID 18238778, PMID 16460752